B22L (wtscott31/megasphaera-mjr8396c-gem): (R)- and (S)-3-hydroxybutanoate biosynthesis (engineered)
Organism: an organism or community that the file does not name
9 reactions and 2 genes.

reaction | equation | compartment | EC | gene rule | PMID
(3R)-3-Hydroxyacyl-CoA:NADP+ oxidoreductase | NADP + (R)-3-Hydroxyacyl-CoA <=> H+ + NADPH + 3-Oxoacyl-CoA | cytosol | 1.1.1.330 | NZ_CP007443_1_681 or NZ_CP007443_1_965 | -
3_Hydroxybutyryl_CoA_reductase | NAD + M_3_Hydroxybutyryl_CoA <=> 2 H+ + NADH + Acetoacetyl-CoA | cytosol | 1.1.1.36 | NZ_CP007443_1_965 | -
(R)-3-Hydroxybutanoyl-CoA:NADP+ oxidoreductase | H+ + NADPH + Acetoacetyl-CoA => NADP + (R)-3-Hydroxybutanoyl-CoA | cytosol | 1.1.1.36 | NZ_CP007443_1_965 | -
(S)-3-Hydroxybutanoyl-CoA:NADP+ oxidoreductase | 2 H+ + NADPH + Acetoacetyl-CoA => NADP + 3-Hydroxybutanoyl-CoA | cytosol | 1.1.1.36 | NZ_CP007443_1_965 | -
(3R)-3-Hydroxyacyl-CoA:NADP+ oxidoreductase | H+ + NADPH + 3-Oxodecanoyl-CoA <=> NADP + (R)-Hydroxydecanoyl-CoA | cytosol | 1.1.1.36 | NZ_CP007443_1_965 | -
(R)-Hydroxyacyl-CoA:NADP oxidoreductase | H+ + NADPH + 3-Oxododecanoyl-CoA <=> NADP + (R)-3-Hydroxydodecanoyl-CoA | cytosol | 1.1.1.36 | NZ_CP007443_1_965 | -
(3R)-3-Hydroxyacyl-CoA:NADP+ oxidoreductase | H+ + NADPH + 3-Oxotetradecanoyl-CoA <=> NADP + (R)-3-hydroxytetradecanoyl-coa | cytosol | 1.1.1.36 | NZ_CP007443_1_965 | -
(3R)-3-Hydroxyacyl-CoA:NADP+ oxidoreductase | H+ + NADPH + 3-Oxohexanoyl-CoA <=> NADP + (R)-Hydroxyhexanoyl-CoA | cytosol | 1.1.1.36 | NZ_CP007443_1_965 | -
(3R)-3-Hydroxyacyl-CoA:NADP+ oxidoreductase | H+ + NADPH + 3-Oxooctanoyl-CoA <=> NADP + (R)-Hydroxyoctanoyl-CoA | cytosol | 1.1.1.36 | NZ_CP007443_1_965 | -